Tryptophan metabolism - Staphylococcus aureus subsp. aureus ST228/15532 (MRSA)
KEGG pathway sauk00380
Organism: Staphylococcus aureus subsp. aureus ST228/15532 (MRSA) (Prokaryotes > Bacteria > Bacilli > Staphylococcus)
The steps and any description are KEGG's general ones. This genome's genes are matched to them by orthology.
Class: Metabolism > Amino acid metabolism

## Reactions
  3-Hydroxyanthranilate => Cinnavalininate. 2 3-Hydroxyanthranilate + 4 Oxygen <=> Cinnavalininate + 2 Superoxide + 2 Hydrogen peroxide + 2 H+ (R02670, EC 1.11.1.6). Catalysed by catalase: katA (SAI3T3_1009600).
  Indole-3-acetaldehyde => Indole-3-acetate. Indole-3-acetaldehyde + NAD+ + H2O <=> Indole-3-acetate + NADH + H+ (R02678, EC 1.2.1.3). Catalysed by aldehyde dehydrogenase (NAD+): SAI3T3_1001200, aldA (SAI3T3_1015630).
  2-Oxoadipate => Glutaryl-CoA. 2-Oxoadipate + CoA + NAD+ <=> Glutaryl-CoA + CO2 + NADH + H+ (R01933, EC 1.2.1.-). Catalysed by dihydrolipoyl dehydrogenase: pdhD (SAI3T3_1007800), SAI3T3_1011040; 2-oxoglutarate dehydrogenase E2 component (dihydrolipoamide succinyltransferase): odhB (SAI3T3_1010210).
  Glutaryl-CoA => Crotonoyl-CoA. Glutaryl-CoA + Electron-transferring flavoprotein <=> Crotonoyl-CoA + Reduced electron-transferring flavoprotein + CO2 (R02488, EC 1.3.8.6). Catalysed by glutaryl-CoA dehydrogenase: fadD (SAI3T3_1001780).
  Acetoacetyl-CoA => Acetyl-CoA. 2 Acetyl-CoA <=> CoA + Acetoacetyl-CoA (R00238, EC 2.3.1.9). Catalysed by acetyl-CoA C-acetyltransferase: SAI3T3_1002720, SAI3T3_1004460.
  5-Hydroxyindoleacetaldehyde => 5-Hydroxyindoleacetate. 5-Hydroxyindoleacetaldehyde + NAD+ + H2O <=> 5-Hydroxyindoleacetate + H+ + NADH (R04903, EC 1.2.1.3). Catalysed by aldehyde dehydrogenase (NAD+): SAI3T3_1001200, aldA.
